# Cardiolipin Biosynthesis CL(10:0/10:0/20:1(13Z)/26:1(9Z)) (SMP0002859, PW003657)

Organism: Saccharomyces cerevisiae
Category: Metabolite Pathway / Metabolic

## Description
The biosynthesis of cardiolipin (CL) begins in the endoplasmic reticulum. Glycerone phosphate interacts with an NADPH resulting in the release of NADP and glycerol 3-phosphate. Glycerol 3-phosphate reacts with glycerol-3-phosphate O-acyltransferase resulting in the release of 1-acyl-sn-glycerol 3-phosphate (lysophosphatidic acid or LysoPA). The resulting compound reacts with an acyl-CoA via lysophosphatidate acyltransferase, resulting in the release of a phosphatidic acid (PA or 1,2-diacyl-sn-glycerol 3-phosphate). Phosphatidic acid is transported to the mitochondrial outer membrane. Once in, it gets transported into the mitochondrial inner membrane. The phosphatidic acid reacts with cytidine triphosphate through a phosphatidate cytidyltransferase resulting in the release of a CDP-diacylglycerol (CDP-DG). The resulting compound reacts with a glycerol 3-phosphate through a CDP-diacylglycerol-glycerol-3-phosphate 3-phosphatidyltransferase resulting in the release of cytidine monophosphate and phosphatidylglycerophosphate (PGP). PGP reacts with phosphatidylglycerophosphatase GEP4 resulting in the release of phosphatidylglycerol (PG). PG reacts with a CDP-DG through a cardiolipin synthase resulting in the release of CL and cytidine monophosphate. Cardiolipin remodelling begins with the removal of an acyl chain to form 1-monolysocardiolipin (1-MLCL) via the lipase Cld1p. This is followed by the enzyme Taz1p transferring an acyl chain from a phospholipid (e.g. phosphatidylcholine) to reform cardiolipin.

## Proteins
Glycerol-3-phosphate O-acyltransferase 2 (GPT2, P36148); Glycerol-3-phosphate O-acyltransferase 1 (SCT1, P32784); acyl-CoA:lyso-phospholipid acyltransferase (ALE1, Q08548); Probable 1-acyl-sn-glycerol-3-phosphate acyltransferase (SLC1, P33333); Lipase 4 (TGL4, P36165); Lysophosphatidic acid:oleoyl-CoA acyltransferase 1 (LOA1, Q06508); Lipase 5 (TGL5, Q12043); CDP-diacylglycerol--glycerol-3-phosphate 3-phosphatidyltransferase (PGS1, P25578); Phosphatidate cytidylyltransferase, mitochondrial (TAM41, P53230); Phosphatidylglycerophosphatase GEP4, mitochondrial (GEP4, P38812); Protein UPS1, mitochondrial (UPS1, Q05776); Mitochondrial distribution and morphology protein 34 (MDM34, P53083); Phosphatidate cytidylyltransferase (CDS1, P38221); Mitochondrial distribution and morphology protein 35 (MDM35, O60200); Maintenance of mitochondrial morphology protein 1 (MMM1, P41800); Mitochondrial distribution and morphology protein 10 (MDM10, P18409); Mitochondrial distribution and morphology protein 12 (MDM12, Q92328); Cardiolipin synthase (CMP-forming) (CRD1, Q07560); lipase Cldp1 (CENPK1137D_3078, N1P9W4); transacylase Taz1p (CENPK1137D_1833, N1NWI7)

## Metabolites
(2E)-Hexadecenoyl-CoA; 1-MLCL(0:0/10:0/10:0/20:1(13Z)); 1-palmitoylglycerol 3-phosphate; 2-MLCL(16:0/16:0/16:0/0:0); CDP-DG(10:0/10:0); CDP-DG(20:1(13Z)/26:1(9Z)); CL(10:0/10:0/20:1(13Z)/26:1(9Z)); Coenzyme A; Cytidine monophosphate; Cytidine triphosphate; Glycerol 3-phosphate; Glycerone phosphate; Hydrogen Ion; NADP; NADPH; PA(10:0/10:0); PG(10:0/10:0); PGP(10:0/10:0); Palmityl-CoA; Phosphate; Pyrophosphate; Water

## Steps
1. Hydrogen Ion + Glycerone phosphate + NADPH => NADP + Glycerol 3-phosphate
2. (2E)-Hexadecenoyl-CoA + Glycerol 3-phosphate => Coenzyme A + 1-palmitoylglycerol 3-phosphate; catalyst: Glycerol-3-phosphate O-acyltransferase (GPT2, SCT1)
3. Palmityl-CoA + 1-palmitoylglycerol 3-phosphate => Coenzyme A + PA(10:0/10:0); catalyst: oleoyl-CoA: lysophosphatidate acyltransferase (LOA1, ALE1, TGL4, SLC1, TGL5)
4. Transport: PA(10:0/10:0) [Mitochondrial Outer Membrane] => PA(10:0/10:0) [Inner Membrane]; transporter: Ups1/Mdm35p heterodimer (UPS1, MDM35)
5. Transport: PA(10:0/10:0) [Endoplasmic Reticulum] => PA(10:0/10:0) [Mitochondrial Outer Membrane]; transporter: ERMES COMPLEX (MMM1, MDM12, MDM10, MDM34)
6. Cytidine triphosphate + Hydrogen Ion + PA(10:0/10:0) => CDP-DG(10:0/10:0) + Pyrophosphate; catalyst: Phosphatidate cytidylyltransferase (CDS1, TAM41); EC 2.7.7.41
7. CDP-DG(10:0/10:0) + Glycerol 3-phosphate => Cytidine monophosphate + PGP(10:0/10:0) + Hydrogen Ion; catalyst: CDP-diacylglycerol--glycerol-3-phosphate 3-phosphatidyltransferase (PGS1); EC 2.7.8.5
8. PGP(10:0/10:0) + Water => PG(10:0/10:0) + Phosphate; catalyst: Phosphatidylglycerophosphatase GEP4, mitochondrial (GEP4); EC 3.1.3.27
9. PG(10:0/10:0) + CDP-DG(20:1(13Z)/26:1(9Z)) => Cytidine monophosphate + Hydrogen Ion + CL(10:0/10:0/20:1(13Z)/26:1(9Z)); catalyst: Cardiolipin synthase (CMP-forming) (CRD1); EC 2.7.8.41
10. CL(10:0/10:0/20:1(13Z)/26:1(9Z)) => CL(10:0/10:0/20:1(13Z)/26:1(9Z)) (the change is not specified)
11. CL(10:0/10:0/20:1(13Z)/26:1(9Z)) => 1-MLCL(0:0/10:0/10:0/20:1(13Z)); catalyst: lipase Cldp1 (CENPK1137D_3078)
12. 1-MLCL(0:0/10:0/10:0/20:1(13Z)) => 2-MLCL(16:0/16:0/16:0/0:0)
13. 2-MLCL(16:0/16:0/16:0/0:0) => 2-MLCL(16:0/16:0/16:0/0:0) (the change is not specified)
14. 2-MLCL(16:0/16:0/16:0/0:0) => CL(10:0/10:0/20:1(13Z)/26:1(9Z)); catalyst: transacylase Taz1p (CENPK1137D_1833)

## References
PMID 8196651, PMID 7961476, PMID 15210723, PMID 7476212, PMID 8789261, PMID 9169874, PMID 11544256, PMID 8196765, PMID 24374639, PMID 7608137, PMID 1332308, PMID 8972579, PMID 8203164